Methanosarcina barkeri MS_GCF_000970025.1.seed (wupeng1998/PEAR): biotin biosynthesis I
Organism: Methanosarcina barkeri MS
10 reactions.
The model file names no subsystems; reactions are grouped by the subsystem or pathway that their identifiers have in BiGG, VMH, KEGG or MetaCyc, so a group may be only a fragment of its pathway.

1. rxn41452_c0, EC 2.1.1.197
   S-Adenosyl-L-methionine + Malonyl-acyl-carrierprotein- -> S-Adenosyl-homocysteine + Malonyl-acp-methyl-ester  (cytosol)

2. 3-oxo-glutaryl-[acp] methyl ester synthase (rxn47768_c0)
   Malonyl-acp-methyl-ester + Malonyl-acyl-carrierprotein- -> CO2 + ACP + 3-Ketoglutaryl-ACP-methyl-ester  (cytosol)

3. 3-oxo-glutaryl-[acp] methyl ester reductase (rxn21857_c0), EC 1.1.1.100
   3-Ketoglutaryl-ACP-methyl-ester + NADPH + H+ -> 3-Hydroxyglutaryl-ACP-methyl-ester + NADP  (cytosol)

4. RXN-11477 (rxn21858_c0), EC 4.2.1.59
   3-Hydroxyglutaryl-ACP-methyl-ester -> H2O + Enoylglutaryl-ACP-methyl-esters  (cytosol)

5. RXN-11478 (rxn21859_c0), EC 1.3.1.10
   Enoylglutaryl-ACP-methyl-esters + NADPH + H+ -> Glutaryl-ACP-methyl-esters + NADP  (cytosol)

6. RXN-11479 (rxn21860_c0), EC 2.3.1.41
   Malonyl-acyl-carrierprotein- + Glutaryl-ACP-methyl-esters -> CO2 + ACP + 3-Ketopimeloyl-ACP-methyl-esters  (cytosol)

7. 3-oxo-pimeloyl-[acp] methyl ester reductase (rxn21861_c0), EC 1.1.1.100
   3-Ketopimeloyl-ACP-methyl-esters + NADPH + H+ -> NADP + 3-hydroxypimeloyl-ACP-methyl-esters  (cytosol)

8. RXN-11481 (rxn21862_c0), EC 4.2.1.59
   3-hydroxypimeloyl-ACP-methyl-esters -> H2O + Enoylpimeloyl-ACP-methyl-esters  (cytosol)

9. RXN-11482 (rxn21863_c0), EC 1.3.1.10
   Enoylpimeloyl-ACP-methyl-esters + NADPH + H+ -> NADP + O-[S-(6-methoxycarbonylhexanoyl)pantetheine-4'-phosphoryl]-L-serine(1-) residue  (cytosol)

10. biotin synthase (rxn17731_c0), EC 2.8.1.6
   2 S-Adenosyl-L-methionine + L-Cysteine + Dethiobiotin -> L-Alanine + 2 L-Methionine + BIOT + 2 5'-Deoxyadenosine  (cytosol)